EXCHANGE/DEMAND/SINK in an organism or community that the file does not name
Subsystem of reduced_model_S38 (LewisLabUCSD/iCHO3K), a genome-scale metabolic model of an organism or community that the file does not name. It holds 98 reactions and 26 genes.

reaction | equation | compartment | EC | gene rule | PMID
FAOXC15ATPx: fatty-acid--CoA ligase (n-C19:1) | coenzyme a + atp c10h12n5o13p3 + pristanic acid → diphosphate + amp c10h12n5o7p + pristanoyl-coa; 2,6,10,14-tetramethylpentadecanoyl-coa | peroxisome | - | Slc27a2 or Acsl1 | -
2MB2COAc: transport of 2-methylcrotonoyl-CoA into cytosol | trans-2-methylbut-2-enoyl-coa [mitochondrion] ⇌ trans-2-methylbut-2-enoyl-coa [cytosol] | several | - | Dbi | -
C51CPT1: production of tiglylcarnitine | l-carnitine + trans-2-methylbut-2-enoyl-coa ⇌ coenzyme a + tiglyl carnitine; (e)-2-methylbut-2-enoyl carnitin | cytosol | - | Cpt1c or Cpt1a or Cpt1b | -
TIGCRNe: transport of tiglyl carnitine into the extra cellular fluid | tiglyl carnitine; (e)-2-methylbut-2-enoyl carnitin [cytosol] → tiglyl carnitine; (e)-2-methylbut-2-enoyl carnitin [extracellular space] | several | - | - | -
3HBCOARc: transport of (R)-3-hydroxybutanoyl-CoA into cytosol | (r)-3-hydroxybutanoyl-coa(4-) [mitochondrion] ⇌ (r)-3-hydroxybutanoyl-coa(4-) [cytosol] | several | - | Dbi | -
C4OHc: production of 3-hydroxybytyryl carnitinec | l-carnitine + (r)-3-hydroxybutanoyl-coa(4-) ⇌ coenzyme a + 3-hydroxy butyryl carnitine | cytosol | - | Cpt1c or Cpt1a or Cpt1b | -
BCRNe: transport of 3-hydroxy butyryl carnitine into extra cellular space | 3-hydroxy butyryl carnitine [cytosol] → 3-hydroxy butyryl carnitine [extracellular space] | several | - | - | -
ADPCOACROT: production of adipoyl carnitine | l-carnitine + adipoyl-coa; 5-carboxypentanoyl-coa ⇌ coenzyme a + adipoyl carnitine; 5-carboxypentanoyl carnitine | peroxisome | - | Crot | -
C6DCCACT: transport of adipoyl carnitine into cytosol | adipoyl carnitine; 5-carboxypentanoyl carnitine [peroxisome] ⇌ adipoyl carnitine; 5-carboxypentanoyl carnitine [cytosol] | several | - | Slc25a20 | -
C6DCc: production of adipoylcarnitine | l-carnitine + adipoyl-coa; 5-carboxypentanoyl-coa ⇌ coenzyme a + adipoyl carnitine; 5-carboxypentanoyl carnitine | cytosol | - | Cpt1c or Cpt1a or Cpt1b | -
ADPCOAPTE: thioesterification of adipoyl coA for release into cytosol | h2o + adipoyl-coa; 5-carboxypentanoyl-coa → proton + coenzyme a + adipic acid; hexane-1,6-dioic acid | peroxisome | - | LOC100761464 | -
ADPACTD: transport into cytosol (diffusion) | adipic acid; hexane-1,6-dioic acid [peroxisome] ⇌ adipic acid; hexane-1,6-dioic acid [cytosol] | several | - | - | -
ADPACDAc: activation of adipic acid for formation of adipoyl carnitine | atp c10h12n5o13p3 + coenzyme a + adipic acid; hexane-1,6-dioic acid → amp c10h12n5o7p + diphosphate + adipoyl-coa; 5-carboxypentanoyl-coa | cytosol | - | - | -
ALAALAPEPT1tc: transport of Alanylalanine by the apical PEPT1 amino acid transporters across the brush border cells of the enterocytes of the intestine and renal cells | proton [extracellular space] + d-alanyl-d-alanine [extracellular space] → proton [cytosol] + d-alanyl-d-alanine [cytosol] | several | - | Slc15a1 | -
ALAALACNc: Hydrolysis of Alanylalanine | h2o + d-alanyl-d-alanine → 2 l-alanine | cytosol | - | Cndp1 or Cndp2 | -
ALAyLATthc: transport of Alanine by y+LAT1 or y+LAT2 with co-transporter of h in small intestine and kidney | l-argininium(1+) [cytosol] + proton [extracellular space] + l-alanine [extracellular space] → proton [cytosol] + l-alanine [cytosol] + l-argininium(1+) [extracellular space] | several | - | (Slc3a2 and Slc7a6) or (Slc3a2 and Slc7a7) | -
BALABETAtc: transport of beta alanine into the intestinal cells by beta transport system | 2 sodium [extracellular space] + beta-alanine [extracellular space] + chloride [extracellular space] → beta-alanine [cytosol] + 2 sodium [cytosol] + chloride [cytosol] | several | - | Slc6a6 | -
C10OHc: production of 3-OHdecanoylcarnitinec | l-carnitine + (s)-3-hydroxydecanoyl-coa ⇌ coenzyme a + 3-hydroxydecanoylcarnitine | cytosol | - | Cpt1c or Cpt1a or Cpt1b | -
DECCRNe: transport of 3-hydroxydecanoyl carnitine into extra cellular space | 3-hydroxydecanoylcarnitine [cytosol] → 3-hydroxydecanoylcarnitine [extracellular space] | several | - | - | -
C2tcx: transport of acetylcarnitine from peroxisomes to cytosol | o acetylcarnitine c9h17no4 [peroxisome] ⇌ o acetylcarnitine c9h17no4 [cytosol] | several | - | Slc25a20 | -
C30CPT1: production of propionylcarnitine | propanoyl-coa + l-carnitine ⇌ coenzyme a + propionyl-carnitine | cytosol | - | Cpt1a or Cpt1b or Cpt1c | -
C40CPT1: production of butyrylcarnitine | l-carnitine + butanoyl-coa ⇌ coenzyme a + butyryl carnitine | cytosol | - | Cpt1a or Cpt1b or Cpt1c | -
C4tmc: transport of bytyrylcarnitine into mitochondrial matrix | butyryl carnitine [cytosol] → butyryl carnitine [mitochondrion] | several | - | Slc25a20 | -
C4CRNCPT2: transport of butyryl carnitine in the mitochondrial matrix for final hydrolysis | coenzyme a + butyryl carnitine → l-carnitine + butanoyl-coa | mitochondrion | - | Cpt2 | -
C80CPT1: production of octanoylcarnitine | l-carnitine + octenoyl coenzyme a ⇌ coenzyme a + octanoyl carnitine | cytosol | - | Cpt1c or Cpt1a or Cpt1b | -
C9BRxtc: transport of dimethylnonanoylcarnitine from peroxisomes to cytosol | 4,8 dimethylnonanoyl carnitine [peroxisome] → 4,8 dimethylnonanoyl carnitine [cytosol] | several | - | Slc25a20 | -
GLNyLATthc: transport of Glutamine by y+LAT1 or y+LAT2 with co-transporter of h in small intestine and kidney | l-argininium(1+) [cytosol] + proton [extracellular space] + l-glutamine [extracellular space] → proton [cytosol] + l-glutamine [cytosol] + l-argininium(1+) [extracellular space] | several | - | (Slc3a2 and Slc7a6) or (Slc3a2 and Slc7a7) | -
GLYGLYPEPT1tc: transport of Glycyl-glycine by the apical PEPT1 amino acid transporters across the brush border cells of the enterocytes of the intestine and renal cells | glycylglycine c4h8n2o3 [extracellular space] → glycylglycine c4h8n2o3 [cytosol] | several | - | Slc15a1 | -
GLYGLYCNc: hydrolysis of glycylycine for uptake | h2o + glycylglycine c4h8n2o3 → 2 glycine | cytosol | - | Cndp1 or Cndp2 | -
PROGLYPRO1c: hydrolysis of glycylproline in the small intestine for cellular uptake | h2o + l-prolinylglycine ⇌ l-proline + glycine | cytosol | - | Pepd | -
GLYLEUPEPT1tc: transport of Glycylleucine by the apical PEPT1 amino acid transporters across the brush border cells of the enterocytes of the intestine and renal cells | proton [extracellular space] + glycylleucine [extracellular space] → proton [cytosol] + glycylleucine [cytosol] | several | - | Slc15a1 | -
GLYLEUHYDROc: hydrolysis of Glycylleucine in the small intestine for cellular uptake | h2o + glycylleucine → glycine + l-leucine | cytosol | 3.4.11.2 | Dpep1 or Cndp2 | -
34DHPHELAT1tc: transport of 3,4-Dihydroxy-L-phenylalanine by LAT1 in association with 4F2hc, across the apical surface of the membranes. | l-leucine [cytosol] + 3,4-dihydroxy-l-phenylalanine; L-Dopa [extracellular space] → 3,4-dihydroxy-l-phenylalanine; L-Dopa [cytosol] + l-leucine [extracellular space] | several | - | Slc7a5 and Slc3a2 | -
LEUyLAThtc: transport of Leucine by y+LAT1 or y+LAT2 with co-transporter of h in small intestine and kidney | l-argininium(1+) [cytosol] + proton [extracellular space] + l-leucine [extracellular space] → proton [cytosol] + l-leucine [cytosol] + l-argininium(1+) [extracellular space] | several | - | (Slc3a2 and Slc7a6) or (Slc3a2 and Slc7a7) | -
LEULEULAPc: hydrolysis of Leucylleucine in the small intestine for cellular uptake | h2o + leucylleucine ⇌ 2 l-leucine | cytosol | 3.4.13 | Lap3 | -
GLYPROPEPT1tc: transport of Glycylproline by the apical PEPT1 amino acid transporters across the brush border cells of the enterocytes of the intestine and renal cells | proton [extracellular space] + glycylproline [extracellular space] → proton [cytosol] + glycylproline [cytosol] | several | - | Slc15a1 | -
GLYPROPRO1c: hydrolysis of Prolylglycine in the small intestine for cellular uptake | h2o + glycylproline → l-proline + glycine | cytosol | 3.4.13.18 | Pepd | -
GLYSARPEPT1tc: Transport of Glycylsarcosine by the apical PEPT1 amino acid transporters across the brush border cells of the enterocytes of the intestine, renal cells and brain. | proton [extracellular space] + glycylsarcosine [extracellular space] → proton [cytosol] + glycylsarcosine [cytosol] | several | - | Slc15a1 | -
GLYSARCNc: Hydrolysis of glycylsarcosine for uptake | h2o + glycylsarcosine → glycine + sarcosine c3h7no2 | cytosol | - | Tpp1 | -
HDDACBP: transport of (S)-3-Hydroxydodecanoyl-CoA from mitochondria into the cytosol | (s)-3-hydroxydodecanoyl-coa [mitochondrion] ⇌ (s)-3-hydroxydodecanoyl-coa [cytosol] | several | - | Dbi | -
C12OHc: production of 3-OHdodecanoylcarnitinec | l-carnitine + (s)-3-hydroxydodecanoyl-coa ⇌ coenzyme a + 3-hydroxydodecanoylcarnitine | cytosol | - | Cpt1c or Cpt1a or Cpt1b | -
DDCRNe: transport of 3-hydroxydodecanoyl carnitine into extra cellular space | 3-hydroxydodecanoylcarnitine [cytosol] → 3-hydroxydodecanoylcarnitine [extracellular space] | several | - | - | -
HDECAACBP: transport of 3-hydroxyhexadecanoylcoa from mitochondria into the cytosol | 3-hydroxyhexadecanoylcoa [mitochondrion] ⇌ 3-hydroxyhexadecanoylcoa [cytosol] | several | - | Dbi | -
C16OHc: production of 3-hydroxyhexadecanoylcarnitinec | l-carnitine + 3-hydroxyhexadecanoylcoa ⇌ coenzyme a + 3-hydroxyhexadecanoylcarnitine | cytosol | - | Cpt1a or Cpt1b or Cpt1c | -
HEXDCRNe: transport of 3-hydroxyhexadecanoyl carnitine into extra cellular space | 3-hydroxyhexadecanoylcarnitine [cytosol] → 3-hydroxyhexadecanoylcarnitine [extracellular space] | several | - | - | -
HISyLATtc: Transport of L-Histidine by y+LAT1 or y+LAT2 transporters in small intestine and kidney | l-argininium(1+) [cytosol] + sodium [extracellular space] + l-histidine [extracellular space] → l-histidine [cytosol] + sodium [cytosol] + l-argininium(1+) [extracellular space] | several | - | (Slc3a2 and Slc7a6) or (Slc7a7 and Slc3a2) | -
HISyLATthc: Transport of Histidine by y+LAT1 or y+LAT2 with co-transporter of h in small intestine and kidney | l-argininium(1+) [cytosol] + proton [extracellular space] + l-histidine [extracellular space] → proton [cytosol] + l-histidine [cytosol] + l-argininium(1+) [extracellular space] | several | - | (Slc3a2 and Slc7a6) or (Slc7a7 and Slc3a2) | -
HTDCACBP: transport of (S)-3-Hydroxytetradecanoyl-CoA from mitochondria into the cytosol | (s)-3-hydroxytetradecanoyl-coa [mitochondrion] ⇌ (s)-3-hydroxytetradecanoyl-coa [cytosol] | several | - | Dbi | -
C14OHc: production of 3-hydroxytetradecanoylcarnitine | l-carnitine + (s)-3-hydroxytetradecanoyl-coa ⇌ coenzyme a + 3-hydroxy-tetradecanoyl carnitine | cytosol | - | Cpt1c or Cpt1a or Cpt1b | -
HTDCRNe: transport of 3-hydroxy-tetradecanoyl carnitine into extra cellular space | 3-hydroxy-tetradecanoyl carnitine [cytosol] → 3-hydroxy-tetradecanoyl carnitine [extracellular space] | several | - | - | -
IVCOAACBP: transport of Isovaleryl-CoA from mitochondria into cytosol | isovaleryl-coa [mitochondrion] → isovaleryl-coa [cytosol] | several | - | Dbi | -
C50CPT1: production of isovalerylcarnitine | l-carnitine + isovaleryl-coa ⇌ coenzyme a + isovaleryl carnitine | cytosol | - | Cpt1c or Cpt1a or Cpt1b | -
IVCRNe: transport of isovaleryl carnitine into the extra cellular space | isovaleryl carnitine [cytosol] → isovaleryl carnitine [extracellular space] | several | - | - | -
LEULEUPEPT1tc: transport of Leucylleucine by the apical PEPT1 amino acid transporters across the brush border cells of the enterocytes of the intestine and renal cells | proton [extracellular space] + leucylleucine [extracellular space] → proton [cytosol] + leucylleucine [cytosol] | several | - | Slc15a1 | -
LINOFATPtc: uptake of linoleic acid by the enterocytes | atp c10h12n5o13p3 [cytosol] + coenzyme a [cytosol] + Linoleic Acid [extracellular space] → amp c10h12n5o7p [cytosol] + diphosphate [cytosol] + linoleic coenzyme a [cytosol] | several | - | Slc27a4 | -
MCD: Malonyl-CoA Decarboxylase cytoplasmic | proton + malonyl coa c24h33n7o19p3s → co2 + acetyl-coa | cytosol | 4.1.1.9 | Mlycd | -
METyLATthc: transport of Methionine by y+LAT1 or y+LAT2 with co-transporter of h in small intestine and kidney | l-argininium(1+) [cytosol] + proton [extracellular space] + l-methionine [extracellular space] → proton [cytosol] + l-methionine [cytosol] + l-argininium(1+) [extracellular space] | several | - | (Slc3a2 and Slc7a6) or (Slc3a2 and Slc7a7) | -
OLEICFATPtc: uptake of octadecenoate by the enterocytes | atp c10h12n5o13p3 [cytosol] + coenzyme a [cytosol] + octadecenoate (n-c18:1) [extracellular space] → amp c10h12n5o7p [cytosol] + diphosphate [cytosol] + octadecenoyl-coa (n-c18:1coa) [cytosol] | several | - | Slc27a4 | -
PHEyLATthc: transport of Phenylalanine by y+LAT1 or y+LAT2 with co-transporter of h in small intestine and kidney | l-argininium(1+) [cytosol] + proton [extracellular space] + l-phenylalanine [extracellular space] → proton [cytosol] + l-phenylalanine [cytosol] + l-argininium(1+) [extracellular space] | several | - | (Slc3a2 and Slc7a6) or (Slc3a2 and Slc7a7) | -
PRISTCOAtcx: transport of pristanoylcoa from cytosol to peroxisomes. | atp c10h12n5o13p3 [cytosol] + h2o [cytosol] + pristanoyl-coa; 2,6,10,14-tetramethylpentadecanoyl-coa [cytosol] → proton [cytosol] + phosphate [cytosol] + adp c10h12n5o10p2 [cytosol] + pristanoyl-coa; 2,6,10,14-tetramethylpentadecanoyl-coa [peroxisome] | several | - | Abcd3 or Abcd4 | -
PROGLYPEPT1tc: transport of Prolylglycine by the apical PEPT1 amino acid transporters across the brush border cells of the enterocytes of the intestine and renal cells | proton [extracellular space] + l-prolinylglycine [extracellular space] → proton [cytosol] + l-prolinylglycine [cytosol] | several | - | Slc15a1 | -
RTOTAL2FATPc: uptake of Rtotal2 by enterocytes | atp c10h12n5o13p3 [cytosol] + coenzyme a [cytosol] + r total 2 position [extracellular space] → amp c10h12n5o7p [cytosol] + diphosphate [cytosol] + rtotal2coa c [cytosol] | several | - | Slc27a4 | -
RTOTAL3FATPc: uptake of Rtotal3 by enterocytes | atp c10h12n5o13p3 [cytosol] + coenzyme a [cytosol] + r total 3 position [extracellular space] → amp c10h12n5o7p [cytosol] + diphosphate [cytosol] + rtotal3coa c [cytosol] | several | - | Slc27a4 | -
RTOTALFATPc: uptake of Rtotal by enterocytes | atp c10h12n5o13p3 [cytosol] + coenzyme a [cytosol] + rtotal c [extracellular space] → amp c10h12n5o7p [cytosol] + diphosphate [cytosol] + rtotalcoa c [cytosol] | several | - | Slc27a4 | -
Rtotalcoatx | rtotalcoa c [cytosol] ⇌ rtotalcoa [peroxisome] | several | - | - | -
SBCOAACOTx: thioesterification of suberyl coa for release into cytosol | h2o + suberyl-coa; octadioyl-coa → proton + coenzyme a + suberic acid | peroxisome | - | LOC100761464 | -
SUBEACTD: transport of suberic acid into cytosol (diffusion) | suberic acid [peroxisome] ⇌ suberic acid [cytosol] | several | - | - | -
SUBERICACT: activation of suberic acid for formation of suberyl carnitine | atp c10h12n5o13p3 + coenzyme a + suberic acid → amp c10h12n5o7p + diphosphate + suberyl-coa; octadioyl-coa | cytosol | - | - | -
C8DCc: production of suberylcarnitine | suberyl-coa; octadioyl-coa + l-carnitine ⇌ coenzyme a + suberyl carnitine; octanedioyl carnitine | cytosol | - | Cpt1c or Cpt1a or Cpt1b | -
SUBERCACT: transport of suberyl carnitine into cytosol | suberyl carnitine; octanedioyl carnitine [peroxisome] ⇌ suberyl carnitine; octanedioyl carnitine [cytosol] | several | - | Slc25a20 | -
SCP21cx: transport of phytanoylcoa from cytosol to peroxisomes. | atp c10h12n5o13p3 [cytosol] + h2o [cytosol] + phytanoyl-coa(4-) [cytosol] → proton [cytosol] + phosphate [cytosol] + adp c10h12n5o10p2 [cytosol] + phytanoyl-coa(4-) [peroxisome] | several | - | Abcd3 | -
SEBCOACROT: production of sebacoyl carnitine | l-carnitine + sebacoyl coenzyme a ⇌ coenzyme a + sebacoyl carnitine; decanedioyl carnitin | peroxisome | - | Crot | -
C10DCCACT: transport of sebacoyl carnitine into cytosol | sebacoyl carnitine; decanedioyl carnitin [peroxisome] ⇌ sebacoyl carnitine; decanedioyl carnitin [cytosol] | several | - | Slc25a20 | -
C10DCc: production of sebacoylcarnitine | l-carnitine + sebacoyl coenzyme a ⇌ coenzyme a + sebacoyl carnitine; decanedioyl carnitin | cytosol | - | Cpt1c or Cpt1a or Cpt1b | -
SEBCOAPET: thioesterification of sebacoylcoa for release into cytosol | h2o + sebacoyl coenzyme a → proton + coenzyme a + sebacicacid | peroxisome | - | LOC100761464 | -
SEBACIDTD: transport of sebacic acid into cytosol (diffusion) | sebacicacid [peroxisome] ⇌ sebacicacid [cytosol] | several | - | - | -
SEBACACT: activation of sebacic acidd | atp c10h12n5o13p3 + coenzyme a + sebacicacid → amp c10h12n5o7p + diphosphate + sebacoyl coenzyme a | cytosol | - | - | -
SUBERCROT: production of suberyl carnitine | l-carnitine + suberyl-coa; octadioyl-coa ⇌ coenzyme a + suberyl carnitine; octanedioyl carnitine | peroxisome | - | Crot | -
SUCCCROT: production of succinyl carnitine | l-carnitine + succinyl-coa ⇌ coenzyme a + succinyl carnitine | peroxisome | - | Crot | -
C4DCCACT: transport of succinyl carnitine into cytosol | succinyl carnitine [peroxisome] ⇌ succinyl carnitine [cytosol] | several | - | Slc25a20 | -
Boundary reactions, cytosol, leaves the system: beta-tocopherol; 2-keto-3-deoxy-d-glycero-d-galactononic acid; phytosphingosine-1-phosphate; indole-5,6-quinone; dna 5-methylcytosine.
Boundary reactions, endoplasmic reticulum, leaves the system: deacylated-(phosphoethanolaminyl-dimannosyl),(phosphoethanolaminyl)-mannosyl-glucosaminyl-acylphosphatidylinositol; deacylated-glycophosphatidylinositol (gpi)-anchored protein; ethanolamine phosphate c2h7no4p; xylalpha(1-3)glcbeta-ser53-egf-like domain of bovine factor ix(45-87); ({[(mannosyl),(phosphoethanolaminyl)]-dimannosyl},{phosphoethanolaminyl})-mannosyl-glucosaminyl-acylphosphatidylinositol-protein (m4b).
Boundary reactions, Golgi apparatus, leaves the system: (gal)1 (glcnac)1 (man)1 (ser/thr)1; (gal)2 (glcnac)2 (man)1 (ser/thr)1.
Boundary reactions, endoplasmic reticulum, both ways: protein-linked serine or threonine residue (o-glycosylation site).
Boundary reactions, extracellular space, both ways: 3-hydroxy tetradecenoyl-7-carnitine; (gal)1 (galnac)1 (glcnac)1 (ser/thr)1.
Boundary reactions, nucleus, leaves the system: ganglioside gm1.
Boundary reactions, lysosome, leaves the system: gd3.
Boundary reactions, mitochondrion, leaves the system: cob ii alamin c62h88con13o14p.